One subsystem of Enterococcus faecium 504 (maitevs/proyecto_redes), a genome-scale metabolic model of Enterococcus faecium 504: 3 reactions and 4 genes.
The model file names no subsystems; reactions are grouped by the subsystem or pathway that their identifiers have in BiGG, VMH, KEGG or MetaCyc, so a group may be only a fragment of its pathway.

reaction | equation | compartment | EC | gene rule | PMID
Glycoaldehyde:CO2 ligase | CO2 + Glycolaldehyde => H+ + 3-hydroxypyruvate | cytosol | - | HMPREF1347_RS16210 or WP_002296337.1 | -
Tartronate semialdehyde reductase, NADP | Tartronate semialdehyde + H+ + NADPH <=> D-glycerate + NADP+ | cytosol | - | (E6A31_RS04250 or HMPREF1347_RS08050) or (E6A31_RS04250 or HMPREF1347_RS08050) | -
Tartronate semialdehyde reductase irreversible | Tartronate semialdehyde + H+ + NADH => D-glycerate + NAD+ | cytosol | - | (E6A31_RS04250 or HMPREF1347_RS08050) or (HMPREF1347_RS08050 or E6A31_RS04250) | -

Genes: HMPREF1347_RS16210, WP_002296337.1, E6A31_RS04250, HMPREF1347_RS08050

Subsystem: Glyoxylate and dicarboxylate metabolism